A KEGG organism pathway
Organism: Agrobacterium tumefaciens S33 (Prokaryotes > Bacteria > Alphaproteobacteria > Agrobacterium) (part 8 of 8)
Projected from a reference pathway through KEGG orthologs, so not all of it need apply to this organism.

[Further reactions]
* Glutathione disulfide <=> Glutathione. 2 Glutathione + ROOH <=> Glutathione disulfide + H2O + ROH (R12578, EC 1.11.1.27). Catalysed by glutaredoxin/glutathione-dependent peroxiredoxin: AWN88_23530.
* L-Fucose <=> L-Fucono-1,5-lactone. L-Fucose + NAD+ <=> L-Fucono-1,5-lactone + NADH + H+ (R08926, EC 1.1.1.122). Catalysed by D-threo-aldose 1-dehydrogenase: AWN88_18940.
* L-Fucono-1,5-lactone <=> L-Fuconate. L-Fucono-1,5-lactone + H2O <=> L-Fuconate (R10689, EC 3.1.1.120). Catalysed by L-fucono-1,5-lactonase: AWN88_18935.
* Nitroalkane <=> Nitrite. Ethylnitronate + Oxygen + Reduced FMN <=> Acetaldehyde + Nitrite + FMN + H2O (R00025, EC 1.13.12.16). Catalysed by nitronate monooxygenase: AWN88_21660.
* Peptide <=> L-Proline. Peptide + H2O <=> L-Proline + Peptide (R00135, EC 3.4.11.5). Catalysed by proline iminopeptidase: AWN88_24055, AWN88_24930.
* (R)-Malate <=> Pyruvate. (R)-Malate + NAD+ <=> Pyruvate + CO2 + NADH + H+ (R00215, EC 1.1.1.83). Catalysed by tartrate dehydrogenase/decarboxylase / D-malate dehydrogenase: AWN88_00325, AWN88_04030.
* 4-Carboxy-4-hydroxy-2-oxoadipate <=> Oxaloacetate. 4-Carboxy-4-hydroxy-2-oxoadipate <=> Oxaloacetate + Pyruvate (R00350, EC 4.1.3.17). Catalysed by 4-hydroxy-4-methyl-2-oxoglutarate aldolase: AWN88_09385.
* 4-Hydroxy-2-oxoglutarate <=> Glyoxylate. 4-Hydroxy-2-oxoglutarate <=> Pyruvate + Glyoxylate (R00470, EC 4.1.3.42). Catalysed by 2-dehydro-3-deoxyphosphogluconate aldolase / (4S)-4-hydroxy-2-oxoglutarate aldolase: AWN88_10130.
* L-Asparagine <=> L-Aspartate. L-Asparagine + H2O <=> L-Aspartate + Ammonia (R00485, EC 3.5.1.1). Catalysed by L-asparaginase: AWN88_07790; L-asparaginase / beta-aspartyl-peptidase: AWN88_03835.
* ITP <=> IMP. ITP + H2O <=> IMP + Diphosphate (R00720, EC 3.6.1.66). Catalysed by XTP/dITP diphosphohydrolase: AWN88_21180; nucleoside triphosphate diphosphatase: AWN88_12755.
* ITP <=> IDP. ATP + IDP <=> ADP + ITP (R00722, EC 2.7.4.6). Catalysed by nucleoside-diphosphate kinase: ndk.
* Ethanol <=> Acetaldehyde. Ethanol + NADP+ <=> Acetaldehyde + NADPH + H+ (R00746, EC 1.1.1.2). Catalysed by alcohol dehydrogenase (NADP+): AWN88_12840, AWN88_15150.
* Ethanol <=> Acetaldehyde. Ethanol + NAD+ <=> Acetaldehyde + NADH + H+ (R00754, EC 1.1.1.1). Catalysed by S-(hydroxymethyl)glutathione dehydrogenase / alcohol dehydrogenase: AWN88_13330; alcohol dehydrogenase, propanol-preferring: AWN88_22760.
* Mannitol <=> D-Fructose. Mannitol + NAD+ <=> D-Fructose + NADH + H+ (R00868, EC 1.1.1.67). Catalysed by mannitol 2-dehydrogenase: AWN88_09945.
* D-Ribose <=> D-Ribose 5-phosphate. ATP + D-Ribose <=> ADP + D-Ribose 5-phosphate (R01051, EC 2.7.1.15). Catalysed by ribokinase: AWN88_21365.
* O-Acetyl-L-homoserine <=> L-Homocysteine. O-Acetyl-L-homoserine + Hydrogen sulfide <=> L-Homocysteine + Acetate (R01287, EC 2.5.1.49). Catalysed by O-acetylhomoserine (thiol)-lyase: AWN88_11605.
* Acyl-[acyl-carrier protein] <=> trans-2,3-Dehydroacyl-[acyl-carrier protein]. Acyl-[acyl-carrier protein] + NADP+ <=> trans-2,3-Dehydroacyl-[acyl-carrier protein] + NADPH + H+ (R01404, EC 1.3.1.10). Catalysed by enoyl-[acyl-carrier protein] reductase I: AWN88_20350, AWN88_23425.
* 5-Methylcytosine <=> Thymine. 5-Methylcytosine + H2O <=> Thymine + Ammonia (R01411, EC 3.5.4.1). Catalysed by cytosine/creatinine deaminase: AWN88_04345.
* D-Xylonate <=> 2-Dehydro-3-deoxy-D-xylonate. D-Xylonate <=> 2-Dehydro-3-deoxy-D-xylonate + H2O (R02429, EC 4.2.1.82). Catalysed by xylonate dehydratase: AWN88_03000, AWN88_18540.
* D-Xylose <=> D-Xylulose (R01432, EC 5.3.1.5). Catalysed by xylose isomerase: AWN88_10080.
* Cob(I)alamin <=> Cobamide coenzyme. ATP + Cob(I)alamin <=> Triphosphate + Cobamide coenzyme (R01492, EC 2.5.1.17). Catalysed by cob(I)alamin adenosyltransferase: AWN88_08505; cob(I)alamin adenosyltransferase: AWN88_18895.
* Deoxycytidine <=> dCMP. dCMP + H2O <=> Deoxycytidine + Orthophosphate (R01664, EC 3.1.3.5, 3.1.3.89). Catalysed by 5'/3'-nucleotidase: AWN88_13470; 5'-nucleotidase: AWN88_24850; 5'-nucleotidase / UDP-sugar diphosphatase: AWN88_07895.
* Pyridoxal <=> Pyridoxamine. Pyridoxamine + H2O + Oxygen <=> Pyridoxal + Ammonia + Hydrogen peroxide (R01710, EC 1.4.3.5). Catalysed by pyridoxamine 5'-phosphate oxidase: AWN88_23440.
* Pyridoxal <=> Pyridoxine. Pyridoxine + Oxygen <=> Pyridoxal + Hydrogen peroxide (R01711, EC 1.4.3.5). Catalysed by pyridoxamine 5'-phosphate oxidase: AWN88_23440.
* (R)-S-Lactoylglutathione <=> (R)-Lactate. (R)-S-Lactoylglutathione + H2O <=> Glutathione + (R)-Lactate (R01736, EC 3.1.2.6). Catalysed by hydroxyacylglutathione hydrolase: AWN88_08395, AWN88_15950.
* O-Acetyl-L-homoserine <=> L-Homoserine. Acetyl-CoA + L-Homoserine <=> CoA + O-Acetyl-L-homoserine (R01776, EC 2.3.1.31). Catalysed by homoserine O-succinyltransferase/O-acetyltransferase: AWN88_18460.
* Quinate <=> 3-Dehydroquinate. Quinate + NAD+ <=> 3-Dehydroquinate + NADH + H+ (R01872, EC 1.1.1.24). Catalysed by quinate/shikimate dehydrogenase (NAD+): AWN88_10320.
* Quinate <=> 3-Dehydroquinate. Quinate + PQQ <=> PQQH2 + 3-Dehydroquinate (R01873, EC 1.1.5.8). Catalysed by quinate dehydrogenase (quinone): AWN88_03700.
* O-Acetyl-L-homoserine <=> L-Homocysteine. O-Acetyl-L-homoserine + Thiosulfate + Thioredoxin + H+ <=> L-Homocysteine + Sulfite + Thioredoxin disulfide + Acetate (R02026). Catalysed by O-acetylhomoserine (thiol)-lyase: AWN88_11605.
* Imidazole-4-acetaldehyde <=> Imidazole-4-acetate. Imidazole-4-acetaldehyde + NAD+ + H2O <=> Imidazole-4-acetate + NADH + H+ (R04065, EC 1.2.1.3). Catalysed by aldehyde dehydrogenase (NAD+): AWN88_01740, AWN88_04025.
* Mannitol <=> D-Mannitol 1-phosphate. D-Mannitol 1-phosphate + H2O <=> Mannitol + Orthophosphate (R02167, EC 3.1.3.22). Catalysed by mannitol-1-/sugar-/sorbitol-6-phosphatase: AWN88_03140.
* Nicotinamide-beta-riboside <=> Nicotinamide. Nicotinamide-beta-riboside + Orthophosphate <=> Nicotinamide + alpha-D-Ribose 1-phosphate (R02294, EC 2.4.2.1). Catalysed by purine-nucleoside phosphorylase: AWN88_20265.
* Nicotinamide-beta-riboside <=> Nicotinamide D-ribonucleotide. Nicotinamide D-ribonucleotide + H2O <=> Nicotinamide-beta-riboside + Orthophosphate (R02323, EC 3.1.3.5). Catalysed by 5'/3'-nucleotidase: AWN88_13470; 5'-nucleotidase / UDP-sugar diphosphatase: AWN88_07895.
* Nicotinamide D-ribonucleotide <=> NAD+. NAD+ + H2O <=> AMP + Nicotinamide D-ribonucleotide (R00103, EC 3.6.1.22, 3.6.1.9). Catalysed by NAD+ diphosphatase: AWN88_20115; nucleoside triphosphate diphosphatase: AWN88_12755.
* Nicotinamide D-ribonucleotide <=> NAD+. ATP + Nicotinamide D-ribonucleotide <=> Diphosphate + NAD+ (R00137, EC 2.7.7.18). Catalysed by nicotinate-nucleotide adenylyltransferase: AWN88_18750.
* Nicotinamide D-ribonucleotide <=> Nicotinate D-ribonucleotide. Nicotinamide D-ribonucleotide + H2O <=> Nicotinate D-ribonucleotide + Ammonia (R02322, EC 3.5.1.42). Catalysed by nicotinamide-nucleotide amidase: AWN88_12355.
* L-Rhamnose <=> L-Rhamnulose (R02437, EC 5.3.1.14). Catalysed by L-rhamnose isomerase / sugar isomerase: AWN88_08965.
* Deoxycytidine <=> Deoxyuridine. Deoxycytidine + H2O <=> Deoxyuridine + Ammonia (R02485, EC 3.5.4.5). Catalysed by cytidine deaminase: AWN88_20260.
* Deoxyuridine <=> dUMP. ATP + Deoxyuridine <=> ADP + dUMP (R02099, EC 2.7.1.21). Catalysed by thymidine kinase: AWN88_16355.
* Deoxyuridine <=> dUMP. dUMP + H2O <=> Deoxyuridine + Orthophosphate (R02102, EC 3.1.3.5, 3.1.3.89). Catalysed by 5'/3'-nucleotidase: AWN88_13470; 5'-nucleotidase: AWN88_24850; 5'-nucleotidase / UDP-sugar diphosphatase: AWN88_07895.
* Deoxyuridine <=> Uracil. Deoxyuridine + Orthophosphate <=> Uracil + 2-Deoxy-D-ribose 1-phosphate (R02484, EC 2.4.2.4, 2.4.2.1). Catalysed by thymidine phosphorylase: AWN88_20275; purine-nucleoside phosphorylase: AWN88_20265.
* (R)-Lactaldehyde <=> Methylglyoxal. (R)-Lactaldehyde + NAD+ <=> Methylglyoxal + NADH + H+ (R02527, EC 1.1.1.79). Catalysed by glyoxylate/hydroxypyruvate reductase: AWN88_04015, AWN88_05600.
* (R)-S-Lactoylglutathione <=> Methylglyoxal. (R)-S-Lactoylglutathione <=> Glutathione + Methylglyoxal (R02530, EC 4.4.1.5). Catalysed by lactoylglutathione lyase: AWN88_13935, AWN88_17145.
* beta-D-Fructose 6-phosphate <=> alpha-D-Glucose 6-phosphate. alpha-D-Glucose 6-phosphate <=> beta-D-Fructose 6-phosphate (R02740, EC 5.3.1.9). Catalysed by glucose-6-phosphate isomerase: AWN88_21565.
* 2-Deoxy-D-ribose 1-phosphate <=> 2-Deoxy-D-ribose 5-phosphate (R02749, EC 5.4.2.7). Catalysed by phosphopentomutase: AWN88_20295.
* 2-Deoxy-D-ribose 5-phosphate <=> D-Glyceraldehyde 3-phosphate. 2-Deoxy-D-ribose 5-phosphate <=> D-Glyceraldehyde 3-phosphate + Acetaldehyde (R01066, EC 4.1.2.4). Catalysed by deoxyribose-phosphate aldolase: AWN88_20270.
* 2-Deoxy-D-ribose 5-phosphate <=> Deoxyribose. 2-Deoxy-D-ribose 5-phosphate + ADP <=> Deoxyribose + ATP (R02750, EC 2.7.1.15). Catalysed by ribokinase: AWN88_21365.
* 3-Oxoacyl-[acyl-carrier protein] <=> (3R)-3-Hydroxyacyl-[acyl-carrier protein]. (3R)-3-Hydroxyacyl-[acyl-carrier protein] + NADP+ <=> 3-Oxoacyl-[acyl-carrier protein] + NADPH + H+ (R02767, EC 1.1.1.100). Catalysed by 3-oxoacyl-[acyl-carrier protein] reductase: AWN88_02745, AWN88_06875, AWN88_07420, AWN88_17555, AWN88_17595, AWN88_24570, AWN88_25055.
* (3R)-3-Hydroxyacyl-[acyl-carrier protein] <=> trans-2,3-Dehydroacyl-[acyl-carrier protein]. (3R)-3-Hydroxyacyl-[acyl-carrier protein] <=> trans-2,3-Dehydroacyl-[acyl-carrier protein] + H2O (R10208, EC 4.2.1.59). Catalysed by 3-hydroxyacyl-[acyl-carrier protein] dehydratase / trans-2-decenoyl-[acyl-carrier protein] isomerase: AWN88_20360; 3-hydroxyacyl-[acyl-carrier-protein] dehydratase: AWN88_02760, AWN88_12225, AWN88_13010.
* UDP-N-acetylmuramoyl-L-alanine <=> UDP-N-acetylmuramoyl-L-alanyl-D-glutamate. ATP + UDP-N-acetylmuramoyl-L-alanine + D-Glutamate <=> ADP + Orthophosphate + UDP-N-acetylmuramoyl-L-alanyl-D-glutamate (R02783, EC 6.3.2.9). Catalysed by UDP-N-acetylmuramoylalanine--D-glutamate ligase: murD (AWN88_15480).
* UDP-N-acetylmuramoyl-L-alanyl-gamma-D-glutamyl-L-lysine <=> UDPMurNAc(oyl-L-Ala-D-gamma-Glu-L-Lys-D-Ala-D-Ala). ATP + UDP-N-acetylmuramoyl-L-alanyl-gamma-D-glutamyl-L-lysine + D-Alanyl-D-alanine <=> ADP + Orthophosphate + UDPMurNAc(oyl-L-Ala-D-gamma-Glu-L-Lys-D-Ala-D-Ala) (R04573, EC 6.3.2.10). Catalysed by UDP-N-acetylmuramoyl-tripeptide--D-alanyl-D-alanine ligase: AWN88_15490.
* UDPMurNAc(oyl-L-Ala-D-gamma-Glu-L-Lys-D-Ala-D-Ala) <=> MurAc(oyl-L-Ala-D-gamma-Glu-L-Lys-D-Ala-D-Ala)-diphospho-undecaprenol. UDPMurNAc(oyl-L-Ala-D-gamma-Glu-L-Lys-D-Ala-D-Ala) + di-trans,poly-cis-Undecaprenyl phosphate <=> UMP + MurAc(oyl-L-Ala-D-gamma-Glu-L-Lys-D-Ala-D-Ala)-diphospho-undecaprenol (R05629, EC 2.7.8.13). Catalysed by phospho-N-acetylmuramoyl-pentapeptide-transferase: mraY.
* MurAc(oyl-L-Ala-D-gamma-Glu-L-Lys-D-Ala-D-Ala)-diphospho-undecaprenol <=> Undecaprenyl-diphospho-N-acetylmuramoyl-(N-acetylglucosamine)-L-alanyl-gamma-D-glutamyl-L-lysyl-D-alanyl-D-alanine. MurAc(oyl-L-Ala-D-gamma-Glu-L-Lys-D-Ala-D-Ala)-diphospho-undecaprenol + UDP-N-acetyl-alpha-D-glucosamine <=> Undecaprenyl-diphospho-N-acetylmuramoyl-(N-acetylglucosamine)-L-alanyl-gamma-D-glutamyl-L-lysyl-D-alanyl-D-alanine + UDP (R05662, EC 2.4.1.227). Catalysed by UDP-N-acetylglucosamine--N-acetylmuramyl-(pentapeptide) pyrophosphoryl-undecaprenol N-acetylglucosamine transferase: AWN88_15470.
* XTP <=> Xanthosine 5'-phosphate. XTP + H2O <=> Xanthosine 5'-phosphate + Diphosphate (R02720, EC 3.6.1.66). Catalysed by XTP/dITP diphosphohydrolase: AWN88_21180.
* Pantetheine <=> Pantetheine 4'-phosphate. ATP + Pantetheine <=> ADP + Pantetheine 4'-phosphate (R02971, EC 2.7.1.33). Catalysed by type I pantothenate kinase: AWN88_19215.
* UDP-N-acetylmuramoyl-L-alanine <=> UDP-N-acetylmuramate. ATP + UDP-N-acetylmuramate + L-Alanine <=> ADP + Orthophosphate + UDP-N-acetylmuramoyl-L-alanine (R03193, EC 6.3.2.8). Catalysed by UDP-N-acetylmuramate--alanine ligase: murC (AWN88_15465).
* 4-Trimethylammoniobutanal <=> 4-Trimethylammoniobutanoate. 4-Trimethylammoniobutanal + NAD+ + H2O <=> 4-Trimethylammoniobutanoate + NADH + H+ (R03283, EC 1.2.1.3). Catalysed by aldehyde dehydrogenase (NAD+): AWN88_01740, AWN88_04025.
* 2-Carboxy-2,5-dihydro-5-oxofuran-2-acetate <=> 3-Carboxy-cis,cis-muconate (R03307, EC 5.5.1.2). Catalysed by 3-carboxy-cis,cis-muconate cycloisomerase: AWN88_10345.
* 3-Carboxy-cis,cis-muconate <=> 3,4-Dihydroxybenzoate. 3,4-Dihydroxybenzoate + Oxygen <=> 3-Carboxy-cis,cis-muconate (R01631, EC 1.13.11.3). Catalysed by protocatechuate 3,4-dioxygenase, alpha subunit: AWN88_10350; protocatechuate 3,4-dioxygenase, beta subunit: AWN88_10355.
* 2-Carboxy-2,5-dihydro-5-oxofuran-2-acetate <=> 2-Oxo-2,3-dihydrofuran-5-acetate. 2-Carboxy-2,5-dihydro-5-oxofuran-2-acetate <=> 2-Oxo-2,3-dihydrofuran-5-acetate + CO2 (R03470, EC 4.1.1.44). Catalysed by 4-carboxymuconolactone decarboxylase: AWN88_10360, AWN88_23910.
* 2',3'-Cyclic AMP <=> 3'-AMP. 2',3'-Cyclic AMP + H2O <=> 3'-AMP (R03537, EC 3.1.4.16). Catalysed by 2',3'-cyclic-nucleotide 2'-phosphodiesterase / 3'-nucleotidase: cpdB (AWN88_11410); 2',3'-cyclic-nucleotide 2'-phosphodiesterase: AWN88_08095.
* 3'-AMP <=> Adenosine. 3'-AMP + H2O <=> Adenosine + Orthophosphate (R01562, EC 3.1.3.6). Catalysed by 2',3'-cyclic-nucleotide 2'-phosphodiesterase / 3'-nucleotidase: cpdB; 5'/3'-nucleotidase: AWN88_13470.
* 2',3'-Cyclic UMP <=> 3'-UMP. 2',3'-Cyclic UMP + H2O <=> 3'-UMP (R03538, EC 3.1.4.16). Catalysed by 2',3'-cyclic-nucleotide 2'-phosphodiesterase / 3'-nucleotidase: cpdB; 2',3'-cyclic-nucleotide 2'-phosphodiesterase: AWN88_08095.
* 3'-UMP <=> Uridine. 3'-UMP + H2O <=> Uridine + Orthophosphate (R01877, EC 3.1.3.6). Catalysed by 2',3'-cyclic-nucleotide 2'-phosphodiesterase / 3'-nucleotidase: cpdB; 5'/3'-nucleotidase: AWN88_13470.
* Carbamate <=> Carbamoyl phosphate. ATP + Carbamate <=> ADP + Carbamoyl phosphate (R01395, EC 6.3.5.5). Catalysed by carbamoyl-phosphate synthase large subunit: AWN88_15840; carbamoyl-phosphate synthase small subunit: AWN88_15805.
* L-Selenocysteine <=> L-Alanine + Hydrogen selenide. L-Selenocysteine + Reduced acceptor <=> Hydrogen selenide + L-Alanine + Acceptor (R03599, EC 4.4.1.16). Catalysed by cysteine desulfurase / selenocysteine lyase: AWN88_14340.
* 2-Dehydro-3-deoxy-L-fuconate <=> L-Fuconate. L-Fuconate <=> 2-Dehydro-3-deoxy-L-fuconate + H2O (R03688, EC 4.2.1.68). Catalysed by L-fuconate dehydratase: AWN88_18915.
* Phylloquinone <=> Phylloquinol. Phylloquinone + NADH + H+ <=> Phylloquinol + NAD+ (R03816, EC 1.6.5.2). Catalysed by NAD(P)H dehydrogenase (quinone): AWN88_13575.
* Glutaminyl-tRNA <=> L-Glutamyl-tRNA(Gln). Glutaminyl-tRNA + L-Glutamate + Orthophosphate + ADP <=> L-Glutamyl-tRNA(Gln) + L-Glutamine + ATP + H2O (R03905, EC 6.3.5.7). Catalysed by aspartyl-tRNA(Asn)/glutamyl-tRNA(Gln) amidotransferase subunit A: AWN88_00315, AWN88_03100, AWN88_09880, gatA (AWN88_11910); aspartyl-tRNA(Asn)/glutamyl-tRNA(Gln) amidotransferase subunit B: gatB (AWN88_11935); aspartyl-tRNA(Asn)/glutamyl-tRNA(Gln) amidotransferase subunit C: AWN88_11905.
* 2',3'-Cyclic CMP <=> 3'-CMP. 2',3'-Cyclic CMP + H2O <=> 3'-CMP (R03929, EC 3.1.4.16). Catalysed by 2',3'-cyclic-nucleotide 2'-phosphodiesterase / 3'-nucleotidase: cpdB; 2',3'-cyclic-nucleotide 2'-phosphodiesterase: AWN88_08095.
* 3'-CMP <=> Cytidine. 3'-CMP + H2O <=> Cytidine + Orthophosphate (R02370, EC 3.1.3.6). Catalysed by 2',3'-cyclic-nucleotide 2'-phosphodiesterase / 3'-nucleotidase: cpdB; 5'/3'-nucleotidase: AWN88_13470.
* 3-Hydroxyisovaleryl-CoA <=> 3-Methylcrotonyl-CoA. 3-Hydroxyisovaleryl-CoA <=> 3-Methylcrotonyl-CoA + H2O (R04137, EC 4.2.1.17). Catalysed by enoyl-CoA hydratase: AWN88_21160; 3-hydroxyacyl-CoA dehydrogenase / enoyl-CoA hydratase / 3-hydroxybutyryl-CoA epimerase: AWN88_21880.
* Globoside <=> alpha-D-Galactosyl-(1->4)-beta-D-galactosyl-(1->4)-beta-D-glucosyl-(1<->1)-ceramide. alpha-D-Galactosyl-(1->4)-beta-D-galactosyl-(1->4)-beta-D-glucosyl-(1<->1)-ceramide + N-Acetyl-D-galactosamine <=> Globoside + H2O (R04184, EC 3.2.1.52). Catalysed by hexosaminidase: AWN88_17870.
* alpha-D-Galactosyl-(1->4)-beta-D-galactosyl-(1->4)-beta-D-glucosyl-(1<->1)-ceramide <=> Lactosylceramide. alpha-D-Galactosyl-(1->4)-beta-D-galactosyl-(1->4)-beta-D-glucosyl-(1<->1)-ceramide + H2O <=> D-Galactose + Lactosylceramide (R03618, EC 3.2.1.22). Catalysed by alpha-galactosidase: AWN88_02375, AWN88_02400.
* (2S,3S)-3-Hydroxy-2-methylbutanoyl-CoA <=> 2-Methylacetoacetyl-CoA. (2S,3S)-3-Hydroxy-2-methylbutanoyl-CoA + NAD+ <=> 2-Methylacetoacetyl-CoA + NADH + H+ (R04203, EC 1.1.1.35). Catalysed by 3-hydroxyacyl-CoA dehydrogenase / enoyl-CoA hydratase / 3-hydroxybutyryl-CoA epimerase: AWN88_21880.
* (2S,3S)-3-Hydroxy-2-methylbutanoyl-CoA <=> 2-Methylbut-2-enoyl-CoA. (2S,3S)-3-Hydroxy-2-methylbutanoyl-CoA <=> 2-Methylbut-2-enoyl-CoA + H2O (R04204, EC 4.2.1.17). Catalysed by enoyl-CoA hydratase: AWN88_21160; 3-hydroxyacyl-CoA dehydrogenase / enoyl-CoA hydratase / 3-hydroxybutyryl-CoA epimerase: AWN88_21880.
* 2-Methylbut-2-enoyl-CoA <=> (S)-2-Methylbutanoyl-CoA. (S)-2-Methylbutanoyl-CoA + Acceptor <=> 2-Methylbut-2-enoyl-CoA + Reduced acceptor (R03172, EC 1.3.8.1, 1.3.8.7). Catalysed by butyryl-CoA dehydrogenase: AWN88_09010; acyl-CoA dehydrogenase: AWN88_00515, AWN88_17750.
* trans-3-Hydroxy-L-proline <=> 1-Pyrroline-2-carboxylate. trans-3-Hydroxy-L-proline <=> 1-Pyrroline-2-carboxylate + H2O (R04374, EC 4.2.1.77). Catalysed by trans-L-3-hydroxyproline dehydratase: AWN88_02295.
* N-Acetyl-D-galactosaminyl-(N-acetylneuraminyl)-D-galactosyl-D-glucosylceramide <=> GM3. N-Acetyl-D-galactosaminyl-(N-acetylneuraminyl)-D-galactosyl-D-glucosylceramide + H2O <=> GM3 + N-Acetyl-D-galactosamine (R04586, EC 3.2.1.52). Catalysed by hexosaminidase: AWN88_17870.
* Phenylpropanoate <=> cis-3-(Carboxy-ethyl)-3,5-cyclo-hexadiene-1,2-diol. Phenylpropanoate + Oxygen + NADH + H+ <=> cis-3-(Carboxy-ethyl)-3,5-cyclo-hexadiene-1,2-diol + NAD+ (R06782, EC 1.14.12.19). Catalysed by 3-phenylpropionate/trans-cinnamate dioxygenase ferredoxin reductase component: AWN88_24675.
* 5-Hydroxyindoleacetaldehyde <=> 5-Hydroxyindoleacetate. 5-Hydroxyindoleacetaldehyde + NAD+ + H2O <=> 5-Hydroxyindoleacetate + H+ + NADH (R04903, EC 1.2.1.3). Catalysed by aldehyde dehydrogenase (NAD+): AWN88_01740, AWN88_04025.
* L-Selenocystathionine <=> Selenohomocysteine. L-Selenocystathionine + H2O <=> Selenohomocysteine + Ammonia + Pyruvate (R04941, EC 4.4.1.13). Catalysed by cysteine-S-conjugate beta-lyase: AWN88_12920.
* Selenohomocysteine <=> L-Selenomethionine. Selenohomocysteine + 5-Methyltetrahydropteroyltri-L-glutamate <=> L-Selenomethionine + Tetrahydropteroyltri-L-glutamate (R09365, EC 2.1.1.13, 2.1.1.14). Catalysed by 5-methyltetrahydrofolate--homocysteine methyltransferase: AWN88_15720; 5-methyltetrahydropteroyltriglutamate--homocysteine methyltransferase: AWN88_19350.
* L-Selenomethionine <=> Methaneselenol. L-Selenomethionine + H2O <=> Methaneselenol + Ammonia + 2-Oxobutanoate (R04770, EC 4.4.1.11). Catalysed by methionine-gamma-lyase: AWN88_07680.
* L-Selenomethionine <=> Selenomethionyl-tRNA(Met). ATP + L-Selenomethionine + tRNA(Met) <=> AMP + Diphosphate + Selenomethionyl-tRNA(Met) (R04773, EC 6.1.1.10). Catalysed by methionyl-tRNA synthetase: AWN88_12580.
* GA2 <=> Lactosylceramide. GA2 + H2O <=> Lactosylceramide + N-Acetyl-D-galactosamine (R03492, EC 3.2.1.52). Catalysed by hexosaminidase: AWN88_17870.
* 2',3'-Cyclic GMP <=> Guanosine 3'-phosphate. 2',3'-Cyclic GMP + H2O <=> Guanosine 3'-phosphate (R05135, EC 3.1.4.16). Catalysed by 2',3'-cyclic-nucleotide 2'-phosphodiesterase / 3'-nucleotidase: cpdB; 2',3'-cyclic-nucleotide 2'-phosphodiesterase: AWN88_08095.
* Guanosine 3'-phosphate <=> Guanosine. Guanosine 3'-phosphate + H2O <=> Guanosine + Orthophosphate (R02148, EC 3.1.3.6). Catalysed by 2',3'-cyclic-nucleotide 2'-phosphodiesterase / 3'-nucleotidase: cpdB; 5'/3'-nucleotidase: AWN88_13470.
* trans-3-Chloroacrylic acid <=> trans-3-Chloroallyl aldehyde. trans-3-Chloroallyl aldehyde + H2O <=> trans-3-Chloroacrylic acid + 2 H+ (R05237, EC 1.2.1.3). Catalysed by aldehyde dehydrogenase (NAD+): AWN88_01740, AWN88_04025.
* trans-3-Chloroallyl aldehyde <=> trans-3-Chloro-2-propene-1-ol. trans-3-Chloro-2-propene-1-ol + NAD+ <=> trans-3-Chloroallyl aldehyde + NADH + H+ (R05233, EC 1.1.1.1). Catalysed by S-(hydroxymethyl)glutathione dehydrogenase / alcohol dehydrogenase: AWN88_13330; alcohol dehydrogenase, propanol-preferring: AWN88_22760.
* cis-3-Chloroacrylic acid <=> cis-3-Chloroallyl aldehyde. cis-3-Chloroallyl aldehyde + H2O <=> cis-3-Chloroacrylic acid + 2 H+ (R05238, EC 1.2.1.3). Catalysed by aldehyde dehydrogenase (NAD+): AWN88_01740, AWN88_04025.
* cis-3-Chloroallyl aldehyde <=> cis-3-Chloro-2-propene-1-ol. cis-3-Chloro-2-propene-1-ol + NAD+ <=> cis-3-Chloroallyl aldehyde + NADH + H+ (R05234, EC 1.1.1.1). Catalysed by S-(hydroxymethyl)glutathione dehydrogenase / alcohol dehydrogenase: AWN88_13330; alcohol dehydrogenase, propanol-preferring: AWN88_22760.
* Chloroacetic acid <=> Chloroacetaldehyde. Chloroacetaldehyde + NAD+ + H2O <=> Chloroacetic acid + NADH + H+ (R05286, EC 1.2.1.3). Catalysed by aldehyde dehydrogenase (NAD+): AWN88_01740, AWN88_04025.
* Chloroacetic acid <=> Glycolate. Chloroacetic acid + H2O <=> Glycolate + Hydrochloric acid (R05287, EC 3.8.1.2, 3.8.1.3). Catalysed by 2-haloacid dehalogenase: AWN88_09345, AWN88_23615; haloacetate dehalogenase: AWN88_07220.
* cis-2-Chloro-4-carboxymethylenebut-2-en-1,4-olide <=> 2-Chloromaleylacetate. cis-2-Chloro-4-carboxymethylenebut-2-en-1,4-olide + H2O <=> 2-Chloromaleylacetate (R05511, EC 3.1.1.45). Catalysed by carboxymethylenebutenolidase: AWN88_22765.
* 4-Chlorocatechol <=> 5-Chloro-2-hydroxymuconic semialdehyde. 4-Chlorocatechol + Oxygen <=> 5-Chloro-2-hydroxymuconic semialdehyde (R05406, EC 1.13.11.2). Catalysed by catechol 2,3-dioxygenase: AWN88_23640, AWN88_24130.
* Biuret <=> Urea-1-carboxylate. Biuret + H2O <=> Urea-1-carboxylate + Ammonia (R05563, EC 3.5.1.84). Catalysed by biuret amidohydrolase: AWN88_07395.
* Cobalt-precorrin 3 <=> Cobalt-precorrin 4. Cobalt-precorrin 3 + S-Adenosyl-L-methionine <=> Cobalt-precorrin 4 + S-Adenosyl-L-homocysteine (R05809, EC 2.1.1.131). Catalysed by precorrin-3B C17-methyltransferase / cobalt-factor III methyltransferase: AWN88_18860.
* L-Allothreonine <=> Glycine. L-Allothreonine <=> Glycine + Acetaldehyde (R06171, EC 4.1.2.48). Catalysed by threonine aldolase: AWN88_07825.
* (R,R)-Tartaric acid <=> 2-Hydroxy-3-oxosuccinate. (R,R)-Tartaric acid + NAD+ <=> 2-Hydroxy-3-oxosuccinate + NADH + H+ (R06180, EC 1.1.1.93). Catalysed by tartrate dehydrogenase/decarboxylase / D-malate dehydrogenase: AWN88_00325, AWN88_04030.
* 4-Fluoromuconolactone <=> 2-Maleylacetate. 4-Fluoromuconolactone + H2O <=> 2-Maleylacetate + Hydrofluoric acid (R08121, EC 3.1.1.45). Catalysed by carboxymethylenebutenolidase: AWN88_22765.
* 1D-chiro-Inositol <=> 1-Keto-D-chiro-inositol. 1D-chiro-Inositol + NAD+ <=> 1-Keto-D-chiro-inositol + NADH + H+ (R09951, EC 1.1.1.369). Catalysed by myo-inositol 2-dehydrogenase / D-chiro-inositol 1-dehydrogenase: AWN88_05775, AWN88_10425.
* 1-Keto-D-chiro-inositol <=> 2,4,6/3,5-Pentahydroxycyclohexanone (R09952, EC 5.3.99.11). Catalysed by 2-keto-myo-inositol isomerase: AWN88_10430.
* Linamarin <=> Acetone cyanohydrin. Linamarin + H2O <=> Acetone cyanohydrin + beta-D-Glucose (R10040, EC 3.2.1.21). Catalysed by beta-glucosidase: AWN88_10085.
* 2-Dehydro-3-deoxy-L-fuconate <=> 2,4-Diketo-3-deoxy-L-fuconate. 2-Dehydro-3-deoxy-L-fuconate + NAD+ <=> 2,4-Diketo-3-deoxy-L-fuconate + NADH + H+ (R10690, EC 1.1.1.434). Catalysed by 2-dehydro-3-deoxy-L-fuconate 4-dehydrogenase: AWN88_10000.
* (S)-2-Aminobutanoate <=> 2-Oxobutanoate. (S)-2-Aminobutanoate + 2-Oxoglutarate <=> 2-Oxobutanoate + L-Glutamate (R10991, EC 2.6.1.42). Catalysed by branched-chain amino acid aminotransferase: AWN88_00735, AWN88_23975.
* (S)-2-Aminobutanoate <=> gamma-L-Glutamyl-L-2-aminobutyrate. ATP + L-Glutamate + (S)-2-Aminobutanoate <=> ADP + Orthophosphate + gamma-L-Glutamyl-L-2-aminobutyrate (R10993, EC 6.3.2.2). Catalysed by glutamate---cysteine ligase: AWN88_22910.
* gamma-L-Glutamyl-L-2-aminobutyrate <=> Ophthalmate. ATP + gamma-L-Glutamyl-L-2-aminobutyrate + Glycine <=> ADP + Orthophosphate + Ophthalmate (R10994, EC 6.3.2.3). Catalysed by glutathione synthase: AWN88_21100.
* Oxamate <=> Oxalate. Oxamate + H2O <=> Oxalate + Ammonia (R11617, EC 3.5.1.126). Catalysed by oxamate amidohydrolase: AWN88_04375.
* H. pylori KDO2-lipid IVA <=> Stearoyl-KDO2-lipid IVA. Octadecanoyl-[acyl-carrier protein] + H. pylori KDO2-lipid IVA <=> Stearoyl-KDO2-lipid IVA + Acyl-carrier protein (R12193, EC 2.3.1.-). Catalysed by Kdo2-lipid IVA lauroyltransferase/acyltransferase: AWN88_12990.
* Acyl-[acyl-carrier protein] <=> Acyl phosphate. Acyl-[acyl-carrier protein] + Orthophosphate <=> Acyl phosphate + Acyl-carrier protein (R12240, EC 2.3.1.274). Catalysed by phosphate acyltransferase: AWN88_25470.
* Daidzin <=> Daidzein. Daidzin + H2O <=> Daidzein + beta-D-Glucose (R13051, EC 3.2.1.21). Catalysed by beta-glucosidase: AWN88_10085.
* Acyl-[acyl-carrier protein] + Malonyl-[acyl-carrier protein] <=> 3-Oxoacyl-[acyl-carrier protein] + CO2 + Acyl-carrier protein (R02768, EC 2.3.1.179, 2.3.1.41). Catalysed by 3-oxoacyl-[acyl-carrier-protein] synthase I: AWN88_20355; 3-oxoacyl-[acyl-carrier-protein] synthase II: AWN88_13000, AWN88_13005, AWN88_25065.

[Other genes on the map]
* AWN88_12775: peptidase S41 [K00404; EC 7.1.1.9]
* AWN88_12770: peptidase S41 [K00405]
* AWN88_01995: cytochrome C oxidase subunit III [K00406]
* AWN88_12760: cytochrome C oxidase Cbb3 [K00406]
* AWN88_12765: nitrogen fixation protein FixQ [K00407]
* AWN88_16125: ubiquinol-cytochrome c reductase iron-sulfur subunit [K00411; EC 7.1.1.8]
* AWN88_16120: cytochrome B [K00412]
* AWN88_16115: ribosomal protein P2 [K00413]
* AWN88_05390: cyd operon protein YbgT [K00424; EC 7.1.1.7]
* AWN88_23220: ATP synthase F0F1 subunit A [K02108]
* AWN88_23230: ATP synthase F0F1 subunit B' [K02109]
* AWN88_23235: ATP F0F1 synthase subunit B [K02109]
* AWN88_23225: ATP F0F1 synthase subunit C [K02110]
* AWN88_18000: ATP synthase subunit alpha [K02111; EC 7.1.2.2, 7.2.2.1]
* AWN88_17990: ATP synthase subunit beta [K02112; EC 7.1.2.2, 7.2.2.1]
* AWN88_18005: ATP synthase F0F1 subunit delta [K02113]
* AWN88_17985: ATP synthase F0F1 subunit epsilon [K02114]
* AWN88_17995: F0F1 ATP synthase subunit gamma [K02115]
* AWN88_23490: cytochrome C oxidase assembly protein [K02258]
* AWN88_23480: cytochrome C oxidase subunit I [K02274; EC 7.1.1.9]
* AWN88_01990: cytochrome C oxidase subunit II [K02275; EC 7.1.1.9]
* AWN88_07370: hypothetical protein [K02275; EC 7.1.1.9]
* AWN88_23475: cytochrome B [K02275; EC 7.1.1.9]
* AWN88_23495: cytochrome B562 [K02276; EC 7.1.1.9]
* AWN88_20310: cytochrome o ubiquinol oxidase subunit III [K02299]
* AWN88_20305: cytochrome o ubiquinol oxidase subunit IV [K02300]
* AWN88_15125: fucose-binding protein [K02431; EC 5.1.3.29]
* AWN88_11340: hypothetical protein [K02639]
* AWN88_15500: cell division protein [K03587; EC 3.4.16.4]
* AWN88_24920: cell division protein [K03587; EC 3.4.16.4]
* AWN88_18470: monofunctional biosynthetic peptidoglycan transglycosylase [K03814; EC 2.4.99.28]
* AWN88_15155: NADH dehydrogenase [K03885; EC 1.6.5.9]
* AWN88_12020: penicillin-binding protein [K05366; EC 2.4.99.28, 3.4.16.4]
* AWN88_20140: penicillin-binding protein [K05366; EC 2.4.99.28, 3.4.16.4]
* AWN88_24275: penicillin-binding protein [K05366; EC 2.4.99.28, 3.4.16.4]
* AWN88_08280: penicillin-binding protein 1C [K05367; EC 2.4.99.28]
* AWN88_12565: D-alanyl-D-alanine carboxypeptidase [K07258; EC 3.4.16.4]
* AWN88_16540: peptidase M15 [K07258; EC 3.4.16.4]
* AWN88_05700: cytochrome C [K08738]
* AWN88_09515: cytochrome C [K08738]
* AWN88_19515: cytochrome C [K08738]
* AWN88_20130: cysteine desulfurase [K08738]
* AWN88_01985: cytochrome ubiquinol oxidase subunit I [K15408; EC 7.1.1.9]
* AWN88_07375: cytochrome ubiquinol oxidase subunit I [K15408; EC 7.1.1.9]
* AWN88_03325: alpha-glucosidase [K15922; EC 3.2.1.199]
* AWN88_04595: hypothetical protein [K24843]
* AWN88_03295: alkanesulfonate monooxygenase [K26058; EC 1.14.14.181]

The pathway described above: Metabolic pathways - Agrobacterium tumefaciens S33
KEGG pathway ata01100

[Modules complete in this genome]
* Valine/isoleucine biosynthesis, pyruvate => valine / 2-oxobutanoate => isoleucine (M00019)
* Serine biosynthesis, glycerate-3P => serine (M00020)
* Cysteine biosynthesis, serine => cysteine (M00021)
* Shikimate pathway, phosphoenolpyruvate + erythrose-4P => chorismate (M00022)
* Tryptophan biosynthesis, chorismate => tryptophan (M00023)
* Histidine biosynthesis, PRPP => histidine (M00026)
* Ornithine biosynthesis, glutamate => ornithine (M00028)
* De novo purine biosynthesis, PRPP + glutamine => IMP (M00048)
* Adenine ribonucleotide biosynthesis, IMP => ADP,ATP (M00049)
* Guanine ribonucleotide biosynthesis, IMP => GDP,GTP (M00050)
* Pyrimidine ribonucleotide biosynthesis, UMP => UDP/UTP,CDP/CTP (M00052)
* Cytochrome c oxidase, cbb3-type (M00156)
* Polyamine biosynthesis, arginine => ornithine => putrescine (M00134)
* Deoxyribonucleotide biosynthesis, ADP/GDP/CDP/UDP => dATP/dGTP/dCTP/dUTP (M00053)
* beta-Oxidation, acyl-CoA synthesis (M00086)
* Cytochrome bd ubiquinol oxidase (M00153)
* Histidine degradation, histidine => N-formiminoglutamate => glutamate (M00045)
* NADH:quinone oxidoreductase, prokaryotes (M00144)
* Succinate dehydrogenase, prokaryotes (M00149)
* Citrate cycle, first carbon oxidation, oxaloacetate => 2-oxoglutarate (M00010)
* Citrate cycle, second carbon oxidation, 2-oxoglutarate => oxaloacetate (M00011)
* Glyoxylate cycle (M00012)
* Glycolysis, core module involving three-carbon compounds (M00002)
* Pentose phosphate pathway (Pentose phosphate cycle) (M00004)
* PRPP biosynthesis, ribose-5P => PRPP (M00005)
* Pentose phosphate pathway, oxidative phase, glucose-6P => ribulose-5P (M00006)
* NAD biosynthesis, aspartate => quinolinate => NAD (M00115)
* Glutathione biosynthesis, glutamate => glutathione (M00118)
* Pentose phosphate pathway, non-oxidative phase, fructose-6P => ribose-5P (M00007)
* Entner-Doudoroff pathway, glucose-6P => glyceraldehyde-3P + pyruvate (M00008)
* Citrate cycle (TCA cycle, Krebs cycle) (M00009)
* Proline biosynthesis, glutamate => proline (M00015)
* Lysine biosynthesis, succinyl-DAP pathway, aspartate => lysine (M00016)
* Threonine biosynthesis, aspartate => homoserine => threonine (M00018)
* Coenzyme A biosynthesis, pantothenate => CoA (M00120)
* Biotin biosynthesis, pimeloyl-ACP/CoA => biotin (M00123)
* Propanoyl-CoA metabolism, propanoyl-CoA => succinyl-CoA (M00741)
* Cytochrome bc1 complex respiratory unit (M00151)
* Cytochrome c oxidase, prokaryotes (M00155)
* UDP-Glc biosynthesis, Glc => UDP-Glc (M00549)
* Galactonate degradation, De Ley-Doudoroff pathway, galactonate => glycerate-3P (M00552)
* Betaine biosynthesis, choline => betaine (M00555)
* Glycine cleavage system (M00621)
* Cytochrome o ubiquinol oxidase (M00417)
* Assimilatory nitrate reduction, nitrate => ammonia (M00531)
* Isoleucine biosynthesis, threonine => 2-oxobutanoate => isoleucine (M00570)
* F-type ATPase, prokaryotes and chloroplasts (M00157)
* Leucine biosynthesis, 2-oxoisovalerate => 2-oxoisocaproate (M00432)
* Fatty acid biosynthesis, initiation (M00082)
* Fatty acid biosynthesis, elongation (M00083)
* Pyruvate oxidation, pyruvate => acetyl-CoA (M00307)
* Phosphatidylcholine (PC) biosynthesis, PE => PC (M00091)
* Phosphatidylethanolamine (PE) biosynthesis, PA => PS => PE (M00093)
* CAM (Crassulacean acid metabolism), light (M00169)
* Arginine biosynthesis, ornithine => arginine (M00844)
* dTDP-L-Rha biosynthesis, Glc-1P => dTDP-L-Rha (M00793)
* Glycogen biosynthesis, glucose-1P => glycogen/starch (M00854)
* Lipoic acid biosynthesis, plants and bacteria, octanoyl-ACP => dihydrolipoyl-E2/H (M00881)
* Molybdenum cofactor biosynthesis, GTP => molybdenum cofactor (M00880)
* Pyrimidine deoxyribonucleotide biosynthesis, UDP => dTTP (M00938)
* Pyrimidine degradation, uracil => 3-hydroxypropanoate (M00939)
* Betaine degradation, bacteria, betaine => pyruvate (M00975)
* Proline degradation, proline => glutamate (M00970)
* Guanine ribonucleotide degradation, GMP => Urate (M00959)
* UDP-GlcNAc biosynthesis, prokaryotes, Fru-6P => UDP-GlcNAc (M00909)
* Adenine ribonucleotide degradation, AMP => Urate (M00958)
* Ectoine degradation, ectoine => aspartate (M00919)
* Thiamine salvage pathway, HMP/HET => TMP (M00899)
* UDP-MurNAc biosynthesis, Fru-6P => UDP-MurNAc (M00995)
* PreQ1 biosynthesis, GTP => 7-Aminomethyl-7-deazaguanine (M00988)
* UDP-Xyl/L-Ara biosynthesis, UDP-Glc => UDP-Xyl => UDP-L-Ala (M00997)
* UDP-GlcA/GalA biosynthesis, UDP-Glc => UDP-GlcA => UDP-GalA (M00999)
* Sulfoquinovose degradation, sulfoquinovose => glucose (M01051)
* GDP-Man biosynthesis, Fru-6P => GDP-Man (M01000)
